Oxidative Phosphorylation in Denitrovibrio acetiphilus DSM 12809
Subsystem of KBase model GCF_000025725.1, a genome-scale metabolic model of Denitrovibrio acetiphilus DSM 12809. It holds 13 reactions and 35 genes.
The model file names no subsystems; reactions are grouped by the subsystem or pathway that their identifiers have in BiGG, VMH, KEGG or MetaCyc, so a group may be only a fragment of its pathway.

reaction | equation | compartment | EC | gene rule | PMID
rxn10118_c0: hydrogenase (ubiquinone-8: 2 protons) | 2 H+ [cytosol] + H2 [cytosol] + Ubiquinone-8 [cytosol] → 2 H+ [extracellular space] + Ubiquinol-8 [cytosol] | several | 1.18.99.1 | DACET_RS00935 | -
rxn10126_c0: succinate dehyrdogenase | FADH2 + Ubiquinone-8 → FAD + H+ + Ubiquinol-8 | cytosol | - | (DACET_RS10070 and DACET_RS04695 and DACET_RS10075) or DACET_RS10060 | -
rxn10128_c0: Trimethylamine N-oxide reductase (demethylmenaquinol 8) | H+ [cytosol] + (CH3)3NO [cytosol] + 2-Demethylmenaquinol 8 [extracellular space] ⇌ H2O [cytosol] + (CH3)3N [cytosol] + 2-Demethylmenaquinone 8 [extracellular space] | several | - | DACET_RS13210 and DACET_RS08270 and DACET_RS10955 | -
rxn09313_c0: Trimethylamine N-oxide reductase (menaquinol 8) | H+ + (CH3)3NO + Menaquinol 8 ⇌ H2O + (CH3)3N + Menaquinone 8 | cytosol | - | DACET_RS10940 and DACET_RS03390 and DACET_RS03385 and DACET_RS03410 and DACET_RS01005 and DACET_RS10945 and DACET_RS00985 and DACET_RS01025 and DACET_RS15290 and DACET_RS08295 | -
rxn09315_c0: Trimethylamine N-oxide reductase (demethylmenaquinol 8) | H+ + (CH3)3NO + 2-Demethylmenaquinol 8 ⇌ H2O + (CH3)3N + 2-Demethylmenaquinone 8 | cytosol | - | DACET_RS10940 and DACET_RS03390 and DACET_RS03385 and DACET_RS03410 and DACET_RS01005 and DACET_RS10945 and DACET_RS00985 and DACET_RS01025 and DACET_RS15290 and DACET_RS08295 | -
rxn10127_c0: Trimethylamine N-oxide reductase (menaquinol 8) | H+ [cytosol] + (CH3)3NO [cytosol] + Menaquinol 8 [extracellular space] ⇌ H2O [cytosol] + (CH3)3N [cytosol] + Menaquinone 8 [extracellular space] | several | - | DACET_RS13210 and DACET_RS08270 and DACET_RS10955 | -
rxn08976_c0: quinone reductase | NADH + H+ + 2-Demethylmenaquinone 8 → NAD + 2-Demethylmenaquinol 8 | cytosol | 1.6.5.2, 1.6.5.3 | DACET_RS13895 | -
rxn08356_c0: Dimethyl sulfoxide reductase (Demethylmenaquinol 8) | DMSO + 2-Demethylmenaquinol 8 ⇌ H2O + Methyl sulfide + 2-Demethylmenaquinone 8 | cytosol | - | DACET_RS10940 and DACET_RS03390 and DACET_RS03385 and DACET_RS03410 and DACET_RS01005 and DACET_RS10945 and DACET_RS00985 and DACET_RS01025 and DACET_RS15290 and DACET_RS08295 | -
rxn08354_c0: Dimethyl sulfoxide reductase (Menaquinol 8) | DMSO + Menaquinol 8 ⇌ H2O + Methyl sulfide + Menaquinone 8 | cytosol | - | DACET_RS10940 and DACET_RS03390 and DACET_RS03385 and DACET_RS03410 and DACET_RS01005 and DACET_RS10945 and DACET_RS00985 and DACET_RS01025 and DACET_RS15290 and DACET_RS08295 | -
rxn08971_c0: NADH dehydrogenase (menaquinone-8 & 0 protons) | NADH + H+ + Menaquinone 8 → NAD + Menaquinol 8 | cytosol | 1.6.5.3 | DACET_RS13895 | -
rxn10121_c0: Nitrate reductase (Menaquinol-8) | 2 H+ [cytosol] + Nitrate [cytosol] + Menaquinol 8 [cytosol] ⇌ H2O [cytosol] + 2 H+ [extracellular space] + Nitrite [cytosol] + Menaquinone 8 [cytosol] | several | - | (DACET_RS10420 and DACET_RS10415 and DACET_RS01010 and DACET_RS00970 and DACET_RS00990 and DACET_RS03415 and DACET_RS10410 and DACET_RS10425 and DACET_RS01030) or DACET_RS00435 | -
rxn10806_c0: cytochrome oxidase bd (menaquinol-8: 2 protons) | 0.5 O2 [cytosol] + 2 H+ [cytosol] + Menaquinol 8 [cytosol] → H2O [cytosol] + 2 H+ [extracellular space] + Menaquinone 8 [cytosol] | several | - | DACET_RS00935 or DACET_RS15600 or DACET_RS00940 or DACET_RS10060 | -
rxn10120_c0: Nitrate reductase (Ubiquinol-8) | 2 H+ [cytosol] + Nitrate [cytosol] + Ubiquinol-8 [cytosol] → H2O [cytosol] + 2 H+ [extracellular space] + Nitrite [cytosol] + Ubiquinone-8 [cytosol] | several | 1.7.99.4 | (DACET_RS10420 and DACET_RS01030 and DACET_RS10415 and DACET_RS01010 and DACET_RS00970 and DACET_RS00990 and DACET_RS03415 and DACET_RS10425 and DACET_RS10410) or DACET_RS00435 or (DACET_RS04760 and DACET_RS00445 and DACET_RS04745 and DACET_RS00450) | -